Heme synthesis in Homo sapiens
Subsystem of blankName (saracardoso/Metabolic_Models), a genome-scale metabolic model of Homo sapiens. It holds 4 reactions and 2 genes.

1. Protoporphyrinogen Oxidase, Mitochondrial (MAR01643), EC 1.3.3.4
   3 O2 + 2 protoporphyrinogen IX -> 6 H2O + 2 protoporphyrin  (mitochondria)
   Genes: PPOX
   Evidence: PMID 8771201 Closed in the default model.

2. Ferrochelatase, Mitochondrial (MAR01044), EC 4.99.1.1
   Fe2+ + protoporphyrin -> 2 H+ + heme  (mitochondria)
   Genes: FECH
   Evidence: PMID 7983009 Closed in the default model.

3. Protoporphyrinogen Oxidase (Aerobic) (MAR11316)
   1.5 O2 + protoporphyrinogen IX -> 3 H2O + protoporphyrin  (cytosol)
   Evidence: PMID 21749716 Closed in the default model.

4. Ferrochelatase, Cytosol (MAR11406)
   Fe2+ + protoporphyrin -> 2 H+ + heme  (cytosol)
   Evidence: PMID 21749716